One subsystem of AGORA2 Escherichia coli 90 2281, a genome-scale metabolic model of Escherichia coli 90 2281, version 2.01: 5 reactions and 6 genes.

reaction | equation | compartment | EC | gene rule | PMID
6-phospho-3-hexuloisomerase | D-arabino-6-Phospho-hex-3-ulose <=> D-Fructose 6-phosphate | cytosol | 5.3.1.27 | WP_001149589.1 or BC09_RS03590 | -
alpha,beta-Dihydroxyethyl-TPP:formaldehyde glycolaldehydetransferase | alpha,beta-Dihydroxyethyl-ThDP + formaldehyde <=> glycerone + H+ + Thiamine diphosphate | cytosol | - | WP_000006821.1 | -
D-Xylulose-5-phosphate:formaldehyde glycolaldehydetransferase | formaldehyde + D-xylulose 5-phosphate(2-) <=> glycerone + Glyceraldehyde 3-phosphate | cytosol | - | WP_000006821.1 | -
formaldehyde dehydrogenase | hydroxymethylglutathione + NAD+ <=> S-formylglutathionate(1-) + H+ + NADH | cytosol | 1.1.1, 1.1.1.284 | BC09_RS21635 or WP_000842102.1 | -
S-(hydroxymethyl)glutathione:NADP+ oxidoreductase | S-(hydroxymethyl)glutathione(1-) + NADP+ <=> S-formylglutathionate(1-) + H+ + NADPH | cytosol | 1.1.1.284 | WP_000646142.1 or (BC09_RS21635 or WP_000842102.1) | -

Genes: WP_001149589.1, BC09_RS03590, WP_000006821.1, BC09_RS21635, WP_000842102.1, WP_000646142.1

Subsystem: Methane metabolism